C_beijerinckii_791 (DriesClose/Validation-PaRMMoSaHN): adenine and adenosine salvage II
Organism: an organism or community that the file does not name
4 reactions and 4 genes.

reaction | equation | compartment | EC | gene rule | PMID
rxn00139_c0: AMP:diphosphate phospho-D-ribosyltransferase | PRPP + Adenine => PPi + H+ + AMP | cytosol | 2.4.2.7 | HFBJIN_00600 or HFBJIN_08340 or HFBJIN_21745 | -
rxn00915_c0: GMP:diphosphate 5-phospho-alpha-D-ribosyltransferase | PRPP + Guanine => PPi + H+ + GMP | cytosol | 2.4.2.7 | HFBJIN_00600 or HFBJIN_08340 or HFBJIN_12635 or HFBJIN_21745 | -
rxn03039_c0: 1-(5'-Phosphoribosyl)-5-amino-4-imidazolecarboxamide:pyrophosphate phosphoribosyltransferase | PRPP + 5-Amino-4-imidazolecarboxyamide => PPi + H+ + AICAR | cytosol | 2.4.2.7 | HFBJIN_08340 | -
rxn12778_c0: adenine phosphoribosyltransferase | PPi + H+ + AICAR <=> PRPP + C04051 | cytosol | 2.4.2.7 | HFBJIN_08340 | -